One subsystem of AGORA2 Enterococcus faecalis YI6 1, a genome-scale metabolic model of Enterococcus faecalis YI6 1, version 2.01: 7 reactions and 6 genes.

1. 4-hydroxy-tetrahydrodipicolinate synthase
   L-Aspartate 4-semialdehyde + Pyruvate <=> 4-hydroxy-tetrahydrodipicolinate + H2O + H+  (cytosol)
   Genes: 1158667.3.1158.peg

2. 4-hydroxy-tetrahydrodipicolinate reductase
   4-hydroxy-tetrahydrodipicolinate + H+ + NADH <=> H2O + NAD+ + 2,3,4,5-Tetrahydrodipicolinate  (cytosol)
   Genes: 1158667.3.1444.peg

3. L,L-diaminopimelate aminotransferase (irreversible)
   L-glutamate + H2O + H+ + 2,3,4,5-Tetrahydrodipicolinate => LL-2,6-Diaminoheptanedioate + 2-Oxoglutarate  (cytosol)
   Genes: 1158667.3.1108.peg

4. diaminopimelate epimerase, EC 5.1.1.7
   LL-2,6-Diaminoheptanedioate <=> meso-2,6-Diaminoheptanedioate  (cytosol)
   Genes: UMS_RS15505

5. Acetyl-L,L-diaminopimelate aminotransferase, EC 2.6.1.-
   2-Oxoglutarate + N6-Acetyl-LL-2,6-diaminoheptanedioate <=> N Acetyl L 2 amino 6 oxopimelate + L-glutamate  (cytosol)
   Genes: 1158667.3.1109.peg

6. N-acetyl-L,L-diaminopimelate deacetylase irreversible
   H2O + N6-Acetyl-LL-2,6-diaminoheptanedioate => LL-2,6-Diaminoheptanedioate + Acetate  (cytosol)
   Genes: 1158667.3.2366_17.peg

7. lysine decarboxylase, EC 4.1.1.18
   H+ + L-lysine => 1,5-Diaminopentane + CO2  (cytosol)

Subsystem: Lysine metabolism